One subsystem of metaCyc (sthiele/pyasp), a genome-scale metabolic model of an organism or community that the file does not name: 3 reactions.
The model file names no subsystems; reactions are grouped by the subsystem or pathway that their identifiers have in BiGG, VMH, KEGG or MetaCyc, so a group may be only a fragment of its pathway.

- alpha-KDO-(2->4)-alpha-KDO-(2->6)-lipid IVA: C84H148N2O37P2 + CMP-3-deoxy-D-manno-octulosonate: C17H24N3O15P <=> alpha-KDO-(2->8)-alpha-KDO-(2->4)-alpha-KDO-(2->6)-lipid IVA: C92H159N2O44P2 + CMP: C9H12N3O8P + H+: H in the CCO-CYTOSOL. (KDO)2-lipid IVA (2-8) 3-deoxy-D-manno-octulosonic acid transferase, no gene assigned.
- alpha-KDO-(2->4)-alpha-KDO-(2->6)-lipid IVA: C84H148N2O37P2 + CMP-3-deoxy-D-manno-octulosonate: C17H24N3O15P <=> alpha-KDO-(2->4)-alpha-KDO-(2->4)-alpha-KDO-(2->6)-lipid IVA: C92H159N2O44P2 + CMP: C9H12N3O8P + H+: H in the CCO-CYTOSOL. (KDO)3-lipid IVA (2->4) 3-deoxy-D-manno-octulosonic acid transferase, no gene assigned.
- alpha-KDO-(2->8)-alpha-KDO-(2->4)-alpha-KDO-(2->6)-lipid IVA: C92H159N2O44P2 + CMP-3-deoxy-D-manno-octulosonate: C17H24N3O15P <=> alpha-KDO-(2->8)-[alpha-KDO-(2->4)]-alpha-KDO-(2->4)-alpha-KDO-(2->6)-lipid IVA: C100H170N2O51P2 + CMP: C9H12N3O8P + H+: H in the CCO-CYTOSOL. (KDO)3-lipid IVA (2-4) 3-deoxy-D-manno-octulosonic acid transferase, no gene assigned.

Subsystem: Kdo transfer to lipid IVA III (Chlamydia)